A KEGG organism pathway
Organism: Mycoplasma mycoides subsp. mycoides SC PG1 (Prokaryotes > Bacteria > Mycoplasmatota > Mycoplasma)
Genes are placed on KEGG's reference pathway by orthology. The organism may not use every step.

[Reactions]
* L-Selenocysteine => L-Alanine + Hydrogen selenide. L-Selenocysteine + Reduced acceptor <=> Hydrogen selenide + L-Alanine + Acceptor (R03599, EC 4.4.1.16). Catalysed by cysteine desulfurase / selenocysteine lyase: nifS (MSC_0501).
* L-Selenocystathionine => Selenohomocysteine. L-Selenocystathionine + H2O <=> Selenohomocysteine + Ammonia + Pyruvate (R04941, EC 4.4.1.13). Catalysed by cysteine-S-conjugate beta-lyase: patB (MSC_0806), patB (MSC_0794).
* L-Selenomethionine => Selenomethionyl-tRNA(Met). ATP + L-Selenomethionine + tRNA(Met) <=> AMP + Diphosphate + Selenomethionyl-tRNA(Met) (R04773, EC 6.1.1.10). Catalysed by methionyl-tRNA synthetase: metS (MSC_0012).
* Selenite => Hydrogen selenide. Hydrogen selenide + 3 NADP+ + 3 H2O <=> Selenite + 3 NADPH + 5 H+ (R03596, EC 1.8.1.9). Catalysed by thioredoxin reductase (NADPH): trxB (MSC_0938).
* Methylselenic acid => Methaneselenol. 2 NADPH + 2 H+ + Methylselenic acid <=> 2 NADP+ + 2 H2O + Methaneselenol (R09372, EC 1.8.1.9). Catalysed by thioredoxin reductase (NADPH): trxB.

This pathway is Selenocompound metabolism - Mycoplasma mycoides subsp. mycoides SC PG1.
KEGG pathway mmy00450
Class: Metabolism > Metabolism of other amino acids
